One subsystem of Zymomonas mobilis subsp. mobilis ZM4 (ModelSEED/ProjectNotebooks), a genome-scale metabolic model of Zymomonas mobilis subsp. mobilis ZM4 = ATCC 31821: 3 reactions and 3 genes.
The model file names no subsystems; reactions are grouped by the subsystem or pathway that their identifiers have in BiGG, VMH, KEGG or MetaCyc, so a group may be only a fragment of its pathway.

reaction | equation | compartment | EC | gene rule | PMID
Geranylgeranyl-diphosphate:geranylgeranyl-diphosphate | 2 Geranylgeranyl diphosphate → PPi + Prephytoene diphosphate | cytosol | 2.5.1.32, 2.5.1.99 | peg_1671 and peg_1670 and peg_1672 | -
prephytoene diphosphate:geranylgeranyl-diphosphate | Prephytoene diphosphate → PPi + 15-cis-Phytoene | cytosol | 2.5.1.32 | peg_1671 and peg_1670 and peg_1672 | -
prephytoene diphosphate:geranylgeranyl-diphosphate | Prephytoene diphosphate → PPi + Phytoene | cytosol | 2.5.1.32 | peg_1671 and peg_1670 and peg_1672 | -

Subsystem: Carotenoid biosynthesis